Path2Models BMID000000142413: Pentose phosphate pathway
Organism: Corynebacterium pseudotuberculosis CIP 52.97
20 reactions and 17 genes.
The model assigns no subsystems; reactions are grouped by the KEGG pathway of their KEGG reaction, so a group may be only a fragment of its pathway. Arrows are two-way because the pipeline did not curate directions.

1. D-fructose-1,6-bisphosphate D-glyceraldehyde-3-phosphate-lyase (glycerone-phosphate-forming), EC 4.1.2.13
   D-fructofuranose 1,6-bisphosphate(4-) <-> D-glyceraldehyde 3-phosphate + glycerone phosphate  (intracellular)
   Genes: CpCIP5297_1881

2. 2-deoxy-D-ribose-5-phosphate acetaldehyde-lyase (D-glyceraldehyde-3-phosphate-forming), EC 4.1.2.4
   D-glyceraldehyde 3-phosphate + acetaldehyde <-> 2-deoxy-D-ribofuranose 5-phosphate(2-)  (intracellular)
   Genes: CpCIP5297_0173

3. R02750, EC 2.7.1.15
   H(+) + 2-deoxy-D-ribofuranose 5-phosphate(2-) + ADP <-> ATP + Deoxyribose  (intracellular)
   Genes: CpCIP5297_0496

4. Sedoheptulose-7-phosphate:D-glyceraldehyde-3-phosphate glycolaldehyde transferase, EC 2.2.1.1
   sedoheptulose 7-phosphate(2-) + D-glyceraldehyde 3-phosphate <-> D-xylulose 5-phosphate(2-) + D-ribose 5-phosphate  (intracellular)
   Genes: CpCIP5297_1116

5. ATP:D-ribose-5-phosphate diphosphotransferase, EC 2.7.6.1
   H(+) + AMP + 5-phosphoribosyl diphosphate <-> ATP + D-ribose 5-phosphate  (intracellular)
   Genes: CpCIP5297_0720

6. ATP:D-ribose 5-phosphotransferase, EC 2.7.1.15
   H(+) + ADP + D-ribose 5-phosphate <-> ATP + beta-D-ribose  (intracellular)
   Genes: CpCIP5297_0496

7. D-ribose-5-phosphate aldose-ketose-isomerase, EC 5.3.1.20, 5.3.1.6
   D-ribulose 5-phosphate(2-) <-> D-ribose 5-phosphate  (intracellular)
   Genes: CpCIP5297_1619

8. D-Ribose 1,5-phosphomutase, EC 5.4.2.2, 5.4.2.7
   alpha-D-ribose 1-phosphate(2-) <-> D-ribose 5-phosphate  (intracellular)
   Genes: CpCIP5297_1705

9. D-Ribulose-5-phosphate 3-epimerase, EC 5.1.3.1
   D-xylulose 5-phosphate(2-) <-> D-ribulose 5-phosphate(2-)  (intracellular)
   Genes: CpCIP5297_1135

10. 6-phospho-D-gluconate:NADP+ 2-oxidoreductase (decarboxylating), EC 1.1.1.-, 1.1.1.44
   CO(2) + D-ribulose 5-phosphate(2-) + NADPH <-> 6-phosphonatooxy-D-gluconate + NADP(+)  (intracellular)
   Genes: CpCIP5297_1022

11. 6-Phospho-D-glucono-1,5-lactone lactonohydrolase, EC 3.1.1.31
   H2O + 6-O-phosphono-D-glucono-1,5-lactone <-> H(+) + 6-phosphonatooxy-D-gluconate  (intracellular)
   Genes: CpCIP5297_1120

12. ATP:D-Gluconate 6-phosphotransferase, EC 2.7.1.12
   H(+) + 6-phosphonatooxy-D-gluconate + ADP <-> ATP + D-gluconate  (intracellular)
   Genes: CpCIP5297_0149

13. D-glucose-6-phosphate:NADP+ 1-oxidoreductase, EC 1.1.1.49
   H(+) + 6-O-phosphono-D-glucono-1,5-lactone + NADPH <-> NADP(+) + beta-D-glucose 6-phosphate(2-)  (intracellular)
   Genes: CpCIP5297_1118

14. alpha-D-Glucose 6-phosphate ketol-isomerase, EC 5.1.3.15, 5.3.1.9
   alpha-D-glucose 6-phosphate(2-) <-> beta-D-glucose 6-phosphate(2-)  (intracellular)
   Genes: CpCIP5297_0650 or CpCIP5297_2101

15. D-Fructose 6-phosphate:D-glyceraldehyde-3-phosphate glycolaldehyde transferase, EC 2.2.1.1
   D-xylulose 5-phosphate(2-) + D-erythrose 4-phosphate(2-) <-> D-glyceraldehyde 3-phosphate + beta-D-fructofuranose 6-phosphate(2-)  (intracellular)
   Genes: CpCIP5297_1116

16. sedoheptulose-7-phosphate:D-glyceraldehyde-3-phosphate glyceronetransferase, EC 2.2.1.2
   D-erythrose 4-phosphate(2-) + beta-D-fructofuranose 6-phosphate(2-) <-> sedoheptulose 7-phosphate(2-) + D-glyceraldehyde 3-phosphate  (intracellular)
   Genes: CpCIP5297_1117

17. ATP:D-fructose-6-phosphate 1-phosphotransferase, EC 2.7.1.11
   H(+) + D-fructofuranose 1,6-bisphosphate(4-) + ADP <-> ATP + beta-D-fructofuranose 6-phosphate(2-)  (intracellular)
   Genes: CpCIP5297_0897 or CpCIP5297_0754

18. D-Fructose-1,6-bisphosphate 1-phosphohydrolase, EC 3.1.3.11
   H2O + D-fructofuranose 1,6-bisphosphate(4-) <-> beta-D-fructofuranose 6-phosphate(2-) + phosphate  (intracellular)
   Genes: CpCIP5297_0754 or CpCIP5297_0897

19. alpha-D-Glucose 6-phosphate ketol-isomerase, EC 5.3.1.9
   beta-D-fructofuranose 6-phosphate(2-) <-> alpha-D-glucose 6-phosphate(2-)  (intracellular)
   Genes: CpCIP5297_0650

20. ADP:D-fructose-6-phosphate 1-phosphotransferase, EC 2.7.1.146
   H(+) + AMP + D-fructofuranose 1,6-bisphosphate(4-) <-> ADP + beta-D-fructofuranose 6-phosphate(2-)  (intracellular)
   Genes: CpCIP5297_0754 or CpCIP5297_0897